One subsystem of Published model iAF692, a genome-scale metabolic model of an organism that the file does not name: 15 reactions and 22 genes.
The model file names no subsystems; reactions are grouped by the subsystem or pathway that their identifiers have in BiGG, VMH, KEGG or MetaCyc, so a group may be only a fragment of its pathway.

1. aldehyde dehydrogenase (acetaldehyde, NAD), EC 1.2.1.3, 1.2.1.5
   Acetaldehyde + H2O + NAD+ -> Acetate + 2 H+ + NADH  (cytosol)
   Genes: Mbar_A2387

2. arginine deiminase, EC 3.5.3.6
   L-Arginine + H2O <-> L-Citrulline + Ammonium  (cytosol)
   Genes: Mbar_A1693

3. L-fuculose 1-phosphate aldolase, EC 4.1.2.17
   L-Fuculose 1-phosphate <-> Dihydroxyacetone phosphate + L-Lactaldehyde  (cytosol)
   Genes: Mbar_A1249

4. alkaline phosphatase, EC 3.1.3, 3.1.3.1, 3.1.3.2
   Dihydroxyacetone phosphate + H2O -> Dihydroxyacetone + Phosphate  (cytosol)
   Genes: Mbar_A1231

5. glycogen synthase (UDPGlc)
   UDPglucose -> Glycogen + H+ + UDP  (cytosol)
   Genes: Mbar_A0296

6. glucan 1,4-alpha-glucosidase
   Glycogen + H2O -> D-Glucose  (cytosol)
   Genes: Mbar_A2517 or (Mbar_A0540 or Mbar_A1916)

7. hexokinase (D-fructose:ATP), EC 2.7.1.1, 2.7.1.4
   ATP + D-Fructose -> ADP + D-Fructose 6-phosphate + H+  (cytosol)
   Genes: Mbar_A2838

8. mannose-6-phosphate isomerase, EC 5.3.1.8
   D-Mannose 6-phosphate <-> D-Fructose 6-phosphate  (cytosol)
   Genes: Mbar_A3140

9. phenylacetate-CoA ligase, EC 6.2.1.30
   ATP + CoA + Phenylacetic acid -> AMP + Phenylacetyl-CoA + Diphosphate  (cytosol)
   Genes: Mbar_A2986

10. Phosphoglycolate phosphatase, EC 3.1.3.18
   2-Phosphoglycolate + H2O -> Glycolate + Phosphate  (cytosol)
   Genes: Mbar_A2726 or Mbar_A2894

11. phosphoglucomutase, EC 5.4.2.2, 5.4.2.5, 5.4.2.8
   D-Glucose 1-phosphate <-> D-Glucose 6-phosphate  (cytosol)
   Genes: Mbar_A0192 or Mbar_A0742

12. phosphomannomutase, EC 5.4.2.8
   D-Mannose 1-phosphate <-> D-Mannose 6-phosphate  (cytosol)
   Genes: Mbar_A2225 or Mbar_A0721

13. Propionate kinase, EC 2.7.2.15
   ADP + Propanoyl phosphate <-> ATP + Propionate (n-C3:0)  (cytosol)
   Genes: Mbar_A1820

14. ribokinase, EC 2.7.1.15
   ATP + D-Ribose -> ADP + H+ + alpha-D-Ribose 5-phosphate  (cytosol)
   Genes: Mbar_A2903

15. UDPglucose 4-epimerase, EC 5.1.3.2
   UDPglucose <-> UDPgalactose  (cytosol)
   Genes: Mbar_A0021 or Mbar_A1144 or Mbar_A1122

Genes: Mbar_A2387, Mbar_A1231, Mbar_A1693, Mbar_A1249, Mbar_A2517, Mbar_A0540, Mbar_A1916, Mbar_A0296, Mbar_A2838, Mbar_A3140, Mbar_A2986, Mbar_A2726, Mbar_A2894, Mbar_A0192, Mbar_A0742, Mbar_A2225, Mbar_A0721, Mbar_A1820, Mbar_A2903, Mbar_A0021, Mbar_A1144, Mbar_A1122

Subsystem: Alternate Carbon Metabolism